One subsystem of SRR9220469.asm1 (Gibbons-Lab/2021_microbiome_course_data), a genome-scale metabolic model of an organism or community that the file does not name: 28 reactions and 31 genes.
The model file names no subsystems; reactions are grouped by the subsystem or pathway that their identifiers have in BiGG, VMH, KEGG or MetaCyc, so a group may be only a fragment of its pathway.

reaction | equation | compartment | EC | gene rule | PMID
Adenylosuccinate synthase | L-Aspartate + GTP + IMP => N6-(1,2-Dicarboxyethyl)-AMP + GDP + 2 H+ + Phosphate | cytosol | 6.3.4.4 | k141_7_76 | -
Adenylsuccinate lyase | N6-(1,2-Dicarboxyethyl)-AMP <=> AMP + Fumarate | cytosol | 4.3.2.2 | k141_1_100 or k141_1_510 | -
Adenylosuccinate lyase | (S)-2-[5-Amino-1-(5-phospho-D-ribosyl)imidazole-4-carboxamido]succinate <=> 5-Amino-1-(5-Phospho-D-ribosyl)imidazole-4-carboxamide + Fumarate | cytosol | 4.3.2.2 | k141_1_100 or k141_1_510 | -
Phosphoribosylaminoimidazolecarboxamide formyltransferase | 10-Formyltetrahydrofolate + 5-Amino-1-(5-Phospho-D-ribosyl)imidazole-4-carboxamide <=> 5-Formamido-1-(5-phospho-D-ribosyl)imidazole-4-carboxamide + 5,6,7,8-Tetrahydrofolate | cytosol | 2.1.2.3 | k141_1_439 | -
IMP cyclohydrolase | H2O + IMP <=> 5-Formamido-1-(5-phospho-D-ribosyl)imidazole-4-carboxamide | cytosol | 2.1.2.3, 3.5.4.10 | k141_1_439 | -
Phosphoribosylglycinamide formyltransferase | 10-Formyltetrahydrofolate + N1-(5-Phospho-D-ribosyl)glycinamide <=> N2-Formyl-N1-(5-phospho-D-ribosyl)glycinamide + H+ + 5,6,7,8-Tetrahydrofolate | cytosol | 2.1.2.2 | k141_1_61 or k141_1_62 or k141_1_68 | -
Phosphoribosylformylglycinamidine synthase | ATP + N2-Formyl-N1-(5-phospho-D-ribosyl)glycinamide + L-Glutamine + H2O => ADP + 2-(Formamido)-N1-(5-phospho-D-ribosyl)acetamidine + L-Glutamate + 2 H+ + Phosphate | cytosol | 6.3.5.3 | k141_1_66 | -
Phosphoribosylaminoimidazole synthase | ATP + 2-(Formamido)-N1-(5-phospho-D-ribosyl)acetamidine => ADP + 5-amino-1-(5-phospho-D-ribosyl)imidazole + H+ + Phosphate | cytosol | 6.3.3.1 | k141_1_61 or k141_1_62 | -
Phosphoribosylaminoimidazole carboxylase | 5-amino-1-(5-phospho-D-ribosyl)imidazole + ATP + Bicarbonate => 5-phosphoribosyl-5-carboxyaminoimidazole + ADP + H+ + Phosphate | cytosol | 6.3.4.18 | k141_1_51 or k141_1_52 | -
Phosphoribosylaminoimidazole carboxylase (mutase rxn) | 5-amino-1-(5-phospho-D-ribosyl)imidazole-4-carboxylate <=> 5-phosphoribosyl-5-carboxyaminoimidazole | cytosol | 5.4.99.18 | k141_1_51 | -
Fumarate dependent DHORD | (S)-Dihydroorotate + Fumarate => Orotate + Succinate | cytosol | 1.3.98.1 | k141_6_54 | -
Orotate phosphoribosyltransferase | Orotidine 5'-phosphate + Diphosphate <=> Orotate + 5-Phospho-alpha-D-ribose 1-diphosphate | cytosol | 2.4.2.10 | k141_1_337 | -
Glutamine phosphoribosyldiphosphate amidotransferase | L-Glutamine + H2O + 5-Phospho-alpha-D-ribose 1-diphosphate => L-Glutamate + Diphosphate + 5-Phospho-beta-D-ribosylamine | cytosol | 2.4.2.14 | k141_1_63 | -
Phosphoribosylglycinamide synthase | ATP + Glycine + 5-Phospho-beta-D-ribosylamine <=> ADP + N1-(5-Phospho-D-ribosyl)glycinamide + H+ + Phosphate | cytosol | 6.3.4.13 | k141_1_61 or k141_1_62 | -
GAR transformylase-T | ATP + Formate + N1-(5-Phospho-D-ribosyl)glycinamide => ADP + N2-Formyl-N1-(5-phospho-D-ribosyl)glycinamide + H+ + Phosphate | cytosol | 2.1.2.- | k141_1_68 | -
Aspartate carbamoyltransferase | L-Aspartate + Carbamoyl phosphate => N-Carbamoyl-L-aspartate + H+ + Phosphate | cytosol | 2.1.3.2 | k141_1_331 or k141_1_80 | -
Dihydroorotase | (S)-Dihydroorotate + H2O <=> N-Carbamoyl-L-aspartate + H+ | cytosol | 3.5.2.3 | k141_1_331 or k141_1_333 | -
CTP synthase (glutamine) | ATP + L-Glutamine + H2O + UTP => ADP + CTP + L-Glutamate + 2 H+ + Phosphate | cytosol | 6.3.4.2 | k141_1_274 | -
Dihydoorotic acid dehydrogenase (quinone8) | (S)-Dihydroorotate + Ubiquinone-8 => Orotate + Ubiquinol-8 | cytosol | - | k141_1_336 or k141_6_54 | -
Dihydroorotic acid (menaquinone-8) | (S)-Dihydroorotate + Menaquinone 8 => Menaquinol 8 + Orotate | cytosol | - | k141_1_336 or k141_6_54 or (k141_1_335 and k141_1_336) | -
Dihydoorotic acid dehydrogenase  irreversible | (S)-Dihydroorotate + O2 => Hydrogen peroxide + Orotate | cytosol | 1.3.99.11 | k141_1_336 | -
IMP dehydrogenase | H2O + IMP + NAD+ => H+ + NADH + Xanthosine 5'-phosphate | cytosol | 1.1.1.205 | k141_19_408 or k141_1_354 or (k141_19_408 and k141_1_354) | -
GMP synthase | ATP + Ammonium + Xanthosine 5'-phosphate => AMP + GMP + 2 H+ + Diphosphate | cytosol | 6.3.5.2 | k141_19_151 or k141_1_250 | -
Guanylate kinase  GMPdATP | DATP + GMP <=> DADP + GDP | cytosol | 2.7.4.8 | k141_1_82 | -
GMP synthase | ATP + L-Glutamine + H2O + Xanthosine 5'-phosphate => AMP + L-Glutamate + GMP + 2 H+ + Diphosphate | cytosol | 6.3.5.2 | k141_19_151 or k141_1_250 | -
Orotidine-5'-phosphate decarboxylase | H+ + Orotidine 5'-phosphate => CO2 + UMP | cytosol | 4.1.1.23 | k141_1_334 or k141_1_337 or k141_1_81 | -
Phosphoribosylaminoimidazolesuccinocarboxamide synthase | 5-amino-1-(5-phospho-D-ribosyl)imidazole-4-carboxylate + L-Aspartate + ATP => (S)-2-[5-Amino-1-(5-phospho-D-ribosyl)imidazole-4-carboxamido]succinate + ADP + H+ + Phosphate | cytosol | 6.3.2.6 | k141_1_67 | -
YUMP synthetase | Alpha-D-Ribose 5-phosphate + Uracil <=> H2O + Pseudouridine 5 phosphate | cytosol | - | k141_15_162 or k141_19_297 or k141_19_429 or k141_1_436 or (k141_15_162 and k141_1_436) | -

Subsystem: Purine and Pyrimidine Biosynthesis